AGORA2 Escherichia coli P0304816 14: Glutamate metabolism
Organism: Escherichia coli P0304816 14
11 reactions and 20 genes.

1. glutamate racemase, EC 5.1.1.3
   D-Glutamate <-> L-glutamate  (cytosol)
   Genes: 1116190.3.4585.peg

2. 4-aminobutyrate transaminase, EC 2.6.1.19
   4-Aminobutanoate + 2-Oxoglutarate <-> L-glutamate + Succinic semialdehyde  (cytosol)
   Genes: ECP030481614_RS15135 or ECP030481614_RS09010

3. L-Alanine Transaminase, EC 2.6.1.2
   2-Oxoglutarate + L-alanine <-> L-glutamate + Pyruvate  (cytosol)
   Genes: 1116190.3.2846.peg

4. Glutamine Synthetase, EC 6.3.1.2
   ATP + L-glutamate + Ammonium -> ADP + L-glutamine + proton + hydrogenphosphate  (cytosol)
   Genes: 1116190.3.4474_18.peg

5. glutaminase, EC 1.4.1.13, 1.4.7.1, 3.5.1.2, 3.5.1.38, 4.3.3.6, 6.3.4.2, 6.3.5.2, 6.3.5.4, 6.3.5.5
   L-glutamine + Water -> L-glutamate + Ammonium  (cytosol)
   Genes: 1116190.3.2058.peg or 1116190.3.828.peg

6. Glutamate Decarboxylase, EC 4.1.1.15
   L-glutamate + proton -> 4-Aminobutanoate + Carbon dioxide  (cytosol)
   Genes: ECP030481614_RS19670 or ECP030481614_RS04735 or ECP030481614_RS14370

7. glutamate dehydrogenase (NADP), EC 1.4.1.4
   L-glutamate + Water + Nicotinamide adenine dinucleotide phosphate <-> 2-Oxoglutarate + proton + Nicotinamide adenine dinucleotide phosphate - reduced + Ammonium  (cytosol)
   Genes: 1116190.3.2310_8.peg

8. L-Glutamate:NADP+ oxidoreductase (transaminating), EC 1.4.1.13
   2 L-glutamate + Nicotinamide adenine dinucleotide phosphate <-> 2-Oxoglutarate + L-glutamine + proton + Nicotinamide adenine dinucleotide phosphate - reduced  (cytosol)
   Genes: (ECP030481614_RS09115 or ECP030481614_RS05910) and ECP030481614_RS05915

9. glutamate synthase (NADH2), EC 1.4.1.13
   2-Oxoglutarate + L-glutamine + proton + Nicotinamide adenine dinucleotide - reduced -> 2 L-glutamate + Nicotinamide adenine dinucleotide  (cytosol)
   Genes: 1116190.3.3001_2.peg or 1116190.3.3147_2.peg or 1116190.3.3480_2.peg or 1116190.3.3837_1.peg or 1116190.3.3838_2.peg

10. 1-pyrroline-5-carboxylate dehydrogenase, EC 1.5.1.12
   1-Pyrroline-5-carboxylate + 2 Water + Nicotinamide adenine dinucleotide -> L-glutamate + proton + Nicotinamide adenine dinucleotide - reduced  (cytosol)
   Genes: ECP030481614_RS16900

11. 1-pyrroline-5-carboxylate dehydrogenase, EC 1.5.1.12
   L-Glutamate 5-semialdehyde + Water + Nicotinamide adenine dinucleotide -> L-glutamate + 2 proton + Nicotinamide adenine dinucleotide - reduced  (cytosol)
   Genes: ECP030481614_RS16900

Genes: ECP030481614_RS15135, ECP030481614_RS09010, 1116190.3.2846.peg, 1116190.3.4474_18.peg, ECP030481614_RS19670, ECP030481614_RS04735, ECP030481614_RS14370, 1116190.3.2310_8.peg, 1116190.3.2058.peg, 1116190.3.828.peg, ECP030481614_RS09115, ECP030481614_RS05910, ECP030481614_RS05915, 1116190.3.4585.peg, 1116190.3.3001_2.peg, 1116190.3.3147_2.peg, 1116190.3.3480_2.peg, 1116190.3.3837_1.peg, 1116190.3.3838_2.peg, ECP030481614_RS16900